Cardiolipin Biosynthesis CL(i-12:0/i-14:0/a-15:0/a-15:0)[rac] (SMP0501516)

Organism: Mus musculus
Category: Metabolite Pathway / Metabolic

Summary
Cardiolipin (CL) is an important component of the inner mitochondrial membrane where it constitutes about 20% of the total lipid composition. It is essential for the optimal function of numerous enzymes that are involved in mitochondrial energy metabolism (Wikipedia). Cardiolipin biosynthesis occurs mainly in the mitochondria, but there also exists an alternative synthesis route for CDP-diacylglycerol that takes place in the endoplasmic reticulum. This second route may supplement this pathway. All membrane-localized enzymes are coloured dark green in the image. First, dihydroxyacetone phosphate (or glycerone phosphate) from glycolysis is used by the cytosolic enzyme glycerol-3-phosphate dehydrogenase [NAD(+)] to synthesize sn-glycerol 3-phosphate. Second, the mitochondrial outer membrane enzyme glycerol-3-phosphate acyltransferase esterifies an acyl-group to the sn-1 position of sn-glycerol 3-phosphate to form 1-acyl-sn-glycerol 3-phosphate (lysophosphatidic acid or LPA). Third, the enzyme 1-acyl-sn-glycerol-3-phosphate acyltransferase converts LPA into phosphatidic acid (PA or 1,2-diacyl-sn-glycerol 3-phosphate) by esterifying an acyl-group to the sn-2 position of the glycerol backbone. PA is then transferred to the inner mitochondrial membrane to continue cardiolipin synthesis. Fourth, magnesium-dependent phosphatidate cytidylyltransferase catalyzes the conversion of PA into CDP-diacylglycerol. Fifth, CDP-diacylglycerol--glycerol-3-phosphate 3-phosphatidyltransferase synthesizes phosphatidylglycerophosphate (PGP). Sixth, phosphatidylglycerophosphatase and protein-tyrosine phosphatase dephosphorylates PGP to form phosphatidylglycerol (PG). Last, cardiolipin synthase catalyzes the synthesis of cardiolipin by transferring a phosphatidyl group from a second CDP-diacylglycerol to PG. It requires a divalent metal cation cofactor.

Reactions among these elements
1. Dihydroxyacetone phosphate + NADH => Glycerol 3-phosphate + NAD; catalysed by Glycerol-3-phosphate dehydrogenase [NAD(+)], cytoplasmic (Gpd1)
2. Isododecanoyl-CoA + Glycerol 3-phosphate => Coenzyme A + LysoPA(i-12:0/0:0); catalysed by Glycerol-3-phosphate acyltransferase
3. LysoPA(i-12:0/0:0) + Isotetradecanoyl-CoA => PA(i-12:0/i-14:0) + Coenzyme A; catalysed by 1-Acyl-sn-glycerol-3-phosphate acyltransferase epsilon
4. Cytidine triphosphate + PA(i-12:0/i-14:0) => Pyrophosphate + CDP-DG(i-12:0/i-14:0); catalysed by Phosphatidate cytidylyltransferase 2
5. CDP-DG(i-12:0/i-14:0) + Glycerol 3-phosphate => PGP(i-12:0/i-14:0) + Cytidine monophosphate; catalysed by CDP-diacylglycerol--glycerol-3-phosphate 3-phosphatidyltransferase, mitochondrial

Proteins
Glycerol-3-phosphate dehydrogenase [NAD(+)], cytoplasmic (Gpd1, P13707); Glycerol-3-phosphate dehydrogenase [NAD(+)], cytoplasmic (Gpd1, Q5DTS5); 1-Acyl-sn-glycerol-3-phosphate acyltransferase epsilon (Agpat5, Q9D1E8); 1-acyl-sn-glycerol-3-phosphate acyltransferase epsilon (Agpat5, Q8CGN6); Phosphatidate cytidylyltransferase 2 (Cds2, Q99L43); Phosphatidate cytidylyltransferase 2 (Cds2, Q6NSU1); CDP-diacylglycerol--glycerol-3-phosphate 3-phosphatidyltransferase, mitochondrial (Pgs1, Q8BHF7); CDP-diacylglycerol--glycerol-3-phosphate 3-phosphatidyltransferase, mitochondrial (Pgs1, Q8R4R7); Phosphatidylglycerophosphatase and protein-tyrosine phosphatase 1 (Ptpmt1, Q66GT5); Phosphatidylglycerophosphatase and protein-tyrosine phosphatase 1 (Ptpmt1, Q9D622); Glycerol-3-phosphate acyltransferase; Cardiolipin synthase

Genes in the diagram
Gpam, Crls1

Metabolites
CDP-DG(a-15:0/a-15:0); CDP-DG(i-12:0/i-14:0); Coenzyme A; Cytidine monophosphate; Cytidine triphosphate; Dihydroxyacetone phosphate; Glycerol 3-phosphate; Hydrogen Ion; Isododecanoyl-CoA; Isotetradecanoyl-CoA; LysoPA(i-12:0/0:0); NAD; NADH; PA(i-12:0/i-14:0); PG(16:0/16:0); PGP(i-12:0/i-14:0); Phosphate; Pyrophosphate; Water

References
PMID 3027100, PMID 3755721, PMID 3015943, PMID 1721057, PMID 16682971, PMID 16141072